867 (emmaatlls/git_repository_emma): Glyoxylate and dicarboxylate metabolism
Organism: an organism or community that the file does not name
3 reactions and 3 genes.
The model file names no subsystems; reactions are grouped by the subsystem or pathway that their identifiers have in BiGG, VMH, KEGG or MetaCyc, so a group may be only a fragment of its pathway.

- 4 Hydroxy 2 oxoglutarate ⇌ Glyoxylate + Pyruvate in the cytosol. 2-dehydro-3-deoxy-phosphogluconate aldolase (EC 4.1.3.16, 4.1.3.42), encoded by NKCLLO_01661.
- Glycolate + O2 → Glyoxylate + Hydrogen peroxide in the cytosol. Glycolate oxidase (EC 1.1.3.15), encoded by NKCLLO_04019.
- (R)-3-Hydroxybutyryl-CoA ⇌ Crotonoyl-CoA + H2O in the cytosol. (3R)-3-Hydroxybutanoyl-CoA hydro-lyase (EC 4.2.1.55), encoded by NKCLLO_02904.